Cardiolipin Biosynthesis CL(i-14:0/15:0/17:0/i-21:0) (SMP0680861)

Organism: Rattus norvegicus
Category: Metabolite Pathway / Metabolic
Propagated by homology from SMP0233009

Summary
Cardiolipin (CL) is an important component of the inner mitochondrial membrane where it constitutes about 20% of the total lipid composition. It is essential for the optimal function of numerous enzymes that are involved in mitochondrial energy metabolism (Wikipedia). Cardiolipin biosynthesis occurs mainly in the mitochondria, but there also exists an alternative synthesis route for CDP-diacylglycerol that takes place in the endoplasmic reticulum. This second route may supplement this pathway. All membrane-localized enzymes are coloured dark green in the image. First, dihydroxyacetone phosphate (or glycerone phosphate) from glycolysis is used by the cytosolic enzyme glycerol-3-phosphate dehydrogenase [NAD(+)] to synthesize sn-glycerol 3-phosphate. Second, the mitochondrial outer membrane enzyme glycerol-3-phosphate acyltransferase esterifies an acyl-group to the sn-1 position of sn-glycerol 3-phosphate to form 1-acyl-sn-glycerol 3-phosphate (lysophosphatidic acid or LPA). Third, the enzyme 1-acyl-sn-glycerol-3-phosphate acyltransferase converts LPA into phosphatidic acid (PA or 1,2-diacyl-sn-glycerol 3-phosphate) by esterifying an acyl-group to the sn-2 position of the glycerol backbone. PA is then transferred to the inner mitochondrial membrane to continue cardiolipin synthesis. Fourth, magnesium-dependent phosphatidate cytidylyltransferase catalyzes the conversion of PA into CDP-diacylglycerol. Fifth, CDP-diacylglycerol--glycerol-3-phosphate 3-phosphatidyltransferase synthesizes phosphatidylglycerophosphate (PGP). Sixth, phosphatidylglycerophosphatase and protein-tyrosine phosphatase dephosphorylates PGP to form phosphatidylglycerol (PG). Last, cardiolipin synthase catalyzes the synthesis of cardiolipin by transferring a phosphatidyl group from a second CDP-diacylglycerol to PG. It requires a divalent metal cation cofactor.

References
PMID 15057822, PMID 22673903, PMID 15489334, PMID 15632090